Glycine, serine, alanine, and threonine metabolism in Streptococcus pneumoniae GA07228
Subsystem of AGORA2 Streptococcus pneumoniae GA07228, a genome-scale metabolic model of Streptococcus pneumoniae GA07228, version 2.01. It holds 12 reactions and 10 genes.

reaction | equation | compartment | EC | gene rule | PMID
ASPKi: aspartate kinase, irreversible | L-aspartate + ATP -> 4-Phospho-L-aspartate + ADP | cytosol | - | 760754.3.425.peg | -
ASAD: aspartate-semialdehyde dehydrogenase | L-Aspartate 4-semialdehyde + NADP+ + phosphate <-> 4-Phospho-L-aspartate + H+ + NADPH | cytosol | 1.2.1.11 | 760754.3.983_2.peg | -
CHOLSH: Choline sulfate sulfohydrolase | Choline sulfate + H2O -> Choline + H+ + sulfate | cytosol | 3.1.6.6 | SPAR13_RS11265 | -
HSDx: homoserine dehydrogenase (NADH) | L-homoserine + NAD+ <-> L-Aspartate 4-semialdehyde + H+ + NADH | cytosol | 1.1.1.3 | 760754.3.1268.peg | -
HSDy: homoserine dehydrogenase (NADPH) | L-homoserine + NADP+ <-> L-Aspartate 4-semialdehyde + H+ + NADPH | cytosol | 1.1.1.3 | 760754.3.1268.peg | -
HSK: homoserine kinase | ATP + L-homoserine -> ADP + H+ + O-phosphonato-L-homoserine(2-) | cytosol | 2.7.1.39 | 760754.3.1267_6.peg | -
THRS: Threonine Synthase | H2O + O-phosphonato-L-homoserine(2-) -> phosphate + L-threonine | cytosol | 4.2.3.1 | 760754.3.1946.peg | -
THRD_L: L-Threonine Deaminase | L-threonine -> 2-Oxobutanoate + Ammonium | cytosol | 4.3.1.19 | 760754.3.461_1.peg | -
PGCDr: 3-Phospho-D-glycerateNAD+ 2-oxidoreductase | 3-Phospho-D-glycerate + NAD+ <-> 3-phosphonatooxypyruvate(3-) + H+ + NADH | cytosol | 1.1.1.95 | - | -
PSERT: Phosphoserine Transaminase | 3-phosphonatooxypyruvate(3-) + L-glutamate -> 2-Oxoglutarate + O-Phospho-L-serine | cytosol | 2.6.1.52 | - | -
PSP_L: Phosphoserine Phosphatase (L-Serine) | H2O + O-Phospho-L-serine -> phosphate + L-serine | cytosol | 3.1.3.3 | 760754.3.1088_4.peg or 760754.3.1089_4.peg | -
GHMT2r: Glycine Hydroxymethyltransferase, Reversible | L-serine + 5,6,7,8-Tetrahydrofolate <-> Glycine + H2O + 5,10-Methylenetetrahydrofolate | cytosol | 2.1.2.1 | 760754.3.992.peg | -